Transport, periplasmatic in Providencia alcalifaciens RIMD 1656011 (part 1 of 2)
Subsystem of AGORA2 Providencia alcalifaciens RIMD 1656011, a genome-scale metabolic model of Providencia alcalifaciens RIMD 1656011, version 2.01. It holds 251 reactions.
Reactions are grouped by the subsystem they have in other AGORA2 strains.

reaction | equation | compartment | EC | gene rule | PMID
1,2-Diacyl-sn-glycerol (dioctadecanoyl, n-C18:0) diffusion extracellular to periplasm | 1,2-Diacyl-sn-glycerol (dioctadecanoyl, n-C18:0) [extracellular] <-> 1,2-Diacyl-sn-glycerol (dioctadecanoyl, n-C18:0) [periplasm] | several | - | - | -
1,2 diacylglycerol transport (extracellular to cytoplasm, n-C18:0), periplasmatic | 1,2-Diacyl-sn-glycerol (dioctadecanoyl, n-C18:0) [periplasm] -> 1,2-Diacyl-sn-glycerol (dioctadecanoyl, n-C18:0) [cytoplasm] | several | - | - | -
(3,4-dihydroxyphenyl)acetate diffusion extracellular to periplasm | (3,4-dihydroxyphenyl)acetate [extracellular] <-> (3,4-dihydroxyphenyl)acetate [periplasm] | several | - | - | -
(3,4-dihydroxyphenyl)acetate transport in via proton symport reversible, periplasmatic | (3,4-dihydroxyphenyl)acetate [periplasm] + proton [periplasm] <-> (3,4-dihydroxyphenyl)acetate [cytoplasm] + proton [cytoplasm] | several | - | - | -
4-Aminobutanoate diffusion extracellular to periplasm | 4-Aminobutanoate [extracellular] <-> 4-Aminobutanoate [periplasm] | several | - | - | -
4-aminobutyrate/glutamate antiport, periplasmatic | 4-Aminobutanoate [cytoplasm] + L-glutamate [periplasm] <-> 4-Aminobutanoate [periplasm] + L-glutamate [cytoplasm] | several | - | - | -
L-glutamate transport via proton symport, reversible, periplasmatic | L-glutamate [periplasm] + proton [periplasm] <-> L-glutamate [cytoplasm] + proton [cytoplasm] | several | - | - | -
acetaldehyde diffusion extracellular to periplasm | Acetaldehyde [extracellular] <-> Acetaldehyde [periplasm] | several | - | - | -
Acetaldehyde Reversible Transport, periplasmatic | Acetaldehyde [periplasm] <-> Acetaldehyde [cytoplasm] | several | - | - | -
N-acetyl-D-glucosamine diffusion extracellular to periplasm | N-acetyl-D-glucosamine [extracellular] <-> N-acetyl-D-glucosamine [periplasm] | several | - | - | -
N-Acetyl-D-glucosamine transport via PEP:Pyr PTS, periplasmatic | N-acetyl-D-glucosamine [periplasm] + Phosphoenolpyruvate [cytoplasm] -> N-acetyl-D-glucosamine 6-phosphate(2-) [cytoplasm] + Pyruvate [cytoplasm] | several | - | - | -
Transport of Pyruvate Reversible via Proton Symport, periplasmatic | proton [periplasm] + Pyruvate [periplasm] <-> proton [cytoplasm] + Pyruvate [cytoplasm] | several | - | - | -
acetate diffusion extracellular to periplasm | Acetate [extracellular] <-> Acetate [periplasm] | several | - | - | -
Acetate Reversible Transport via Proton Symport, periplasmatic | Acetate [periplasm] + proton [periplasm] <-> Acetate [cytoplasm] + proton [cytoplasm] | several | - | - | -
Adenine diffusion extracellular to periplasm | Adenine [extracellular] <-> Adenine [periplasm] | several | - | - | -
adenine transport in via proton symport, reversible, periplasmatic | Adenine [periplasm] + proton [periplasm] <-> Adenine [cytoplasm] + proton [cytoplasm] | several | - | - | -
Adenosylcobalamin diffusion extracellular to periplasm | Adenosylcobalamin [extracellular] <-> Adenosylcobalamin [periplasm] | several | - | - | -
Adenosylcobalamin transport via ABC system, periplasmatic | Adenosylcobalamin [periplasm] + ATP [cytoplasm] + Water [cytoplasm] -> Adenosylcobalamin [cytoplasm] + ADP [cytoplasm] + proton [cytoplasm] + hydrogenphosphate [cytoplasm] | several | - | - | -
2-Oxoglutarate diffusion extracellular to periplasm | 2-Oxoglutarate [extracellular] <-> 2-Oxoglutarate [periplasm] | several | - | - | -
2-oxoglutarate reversible transport via symport, periplasmatic | 2-Oxoglutarate [periplasm] + proton [periplasm] <-> 2-Oxoglutarate [cytoplasm] + proton [cytoplasm] | several | - | - | -
D-alanyl-D-alanine (DalaDala) transport via ABC system, periplasmatic | D-Alanyl-D-alanine [periplasm] + ATP [cytoplasm] + Water [cytoplasm] -> ADP [cytoplasm] + D-Alanyl-D-alanine [cytoplasm] + proton [cytoplasm] + hydrogenphosphate [cytoplasm] | several | - | - | -
D-alanine diffusion extracellular to periplasm | D-alanine [extracellular] <-> D-alanine [periplasm] | several | - | - | -
D-Alanine Transport via Proton Symport, periplasmatic | D-alanine [periplasm] + proton [periplasm] <-> D-alanine [cytoplasm] + proton [cytoplasm] | several | - | - | -
L-alanine diffusion extracellular to periplasm | L-alanine [extracellular] <-> L-alanine [periplasm] | several | - | - | -
L-alanine transport in via proton symport, periplasmatic | L-alanine [periplasm] + proton [periplasm] -> L-alanine [cytoplasm] + proton [cytoplasm] | several | - | - | -
Alanine-Sodium symporter, periplasmatic | L-alanine [periplasm] + Sodium [periplasm] <-> L-alanine [cytoplasm] + Sodium [cytoplasm] | several | - | - | -
Allantoin diffusion extracellular to periplasm | Allantoin [extracellular] <-> Allantoin [periplasm] | several | - | - | -
Allatoin transport in via proton symport, periplasmatic | Allantoin [periplasm] + proton [periplasm] <-> Allantoin [cytoplasm] + proton [cytoplasm] | several | - | - | -
L-arabinose diffusion extracellular to periplasm | L-arabinose [extracellular] <-> L-arabinose [periplasm] | several | - | - | -
L-arabinose transport via proton symport, periplasmatic | L-arabinose [periplasm] + proton [periplasm] <-> L-arabinose [cytoplasm] + proton [cytoplasm] | several | - | - | -
Arbutin diffusion extracellular to periplasm | Arbutin [extracellular] <-> Arbutin [periplasm] | several | - | - | -
arbutin transport via PEP:Pyr PTS, periplasmatic | Arbutin [periplasm] + Phosphoenolpyruvate [cytoplasm] -> Arbutin 6-phosphate [cytoplasm] + Pyruvate [cytoplasm] | several | - | - | -
L-arginine diffusion extracellular to periplasm | L-arginine [extracellular] <-> L-arginine [periplasm] | several | - | - | -
L-arginine transport via ABC system, periplasmatic | L-arginine [periplasm] + ATP [cytoplasm] + Water [cytoplasm] -> ADP [cytoplasm] + L-arginine [cytoplasm] + proton [cytoplasm] + hydrogenphosphate [cytoplasm] | several | 3.6.3.21 | - | -
Y+Lat2 Utilized Transport, periplasmatic | L-arginine [periplasm] + Ornithine [cytoplasm] <-> L-arginine [cytoplasm] + Ornithine [periplasm] | several | - | - | -
Ornithine diffusion extracellular to periplasm | Ornithine [extracellular] <-> Ornithine [periplasm] | several | - | - | -
L-aspartate diffusion extracellular to periplasm | L-aspartate [extracellular] <-> L-aspartate [periplasm] | several | - | - | -
L-aspartate transport via ABC system, periplasmatic | L-aspartate [periplasm] + ATP [cytoplasm] + Water [cytoplasm] -> ADP [cytoplasm] + L-aspartate [cytoplasm] + proton [cytoplasm] + hydrogenphosphate [cytoplasm] | several | 3.6.3.21 | - | -
L-asparate transport via proton symport (3 H), periplasmatic | L-aspartate [periplasm] + 3 proton [periplasm] -> L-aspartate [cytoplasm] + 3 proton [cytoplasm] | several | - | - | -
Biotin diffusion extracellular to periplasm | Biotin [extracellular] <-> Biotin [periplasm] | several | - | - | -
Biotin Reversible Transport via Proton Symport, periplasmatic | Biotin [periplasm] + proton [periplasm] <-> Biotin [cytoplasm] + proton [cytoplasm] | several | - | - | -
calcium(2+) diffusion extracellular to periplasm | calcium(2+) [extracellular] <-> calcium(2+) [periplasm] | several | 3.6.3.8 | - | -
Calcium transport via proton antiport, irreversible, periplasmatic | calcium(2+) [periplasm] + proton [cytoplasm] -> calcium(2+) [cytoplasm] + proton [periplasm] | several | - | - | -
Cob(I)alamin diffusion extracellular to periplasm | Cob(I)alamin [extracellular] <-> Cob(I)alamin [periplasm] | several | - | - | -
Cob(1)alamin transport via ABC system, periplasmatic | ATP [cytoplasm] + Cob(I)alamin [periplasm] + Water [cytoplasm] -> ADP [cytoplasm] + Cob(I)alamin [cytoplasm] + proton [cytoplasm] + hydrogenphosphate [cytoplasm] | several | 3.6.3.33 | - | -
cadmium transport out via ABC system, periplasmatic | ATP [cytoplasm] + Cadmium [cytoplasm] + Water [cytoplasm] -> ADP [cytoplasm] + Cadmium [periplasm] + proton [cytoplasm] + hydrogenphosphate [cytoplasm] | several | - | - | -
Cadmium diffusion extracellular to periplasm | Cadmium [extracellular] <-> Cadmium [periplasm] | several | - | - | -
L-cysteinylglycine diffusion extracellular to periplasm | L-cysteinylglycine [extracellular] <-> L-cysteinylglycine [periplasm] | several | - | - | -
L-cysteinylglycine transport via ABC system, periplasmatic | ATP [cytoplasm] + L-cysteinylglycine [periplasm] + Water [cytoplasm] -> ADP [cytoplasm] + L-cysteinylglycine [cytoplasm] + proton [cytoplasm] + hydrogenphosphate [cytoplasm] | several | - | - | -
Choline diffusion extracellular to periplasm | Choline [extracellular] <-> Choline [periplasm] | several | - | - | -
choline transport via proton symport, reversible, periplasmatic | Choline [periplasm] + proton [periplasm] <-> Choline [cytoplasm] + proton [cytoplasm] | several | - | - | -
Citrate diffusion extracellular to periplasm | Citrate [extracellular] <-> Citrate [periplasm] | several | - | - | -
citrate transport in via proton symport, periplasmatic | Citrate [periplasm] + proton [periplasm] -> Citrate [cytoplasm] + proton [cytoplasm] | several | - | - | -
Chloride diffusion extracellular to periplasm | Chloride [extracellular] <-> Chloride [periplasm] | several | - | - | -
Chloride/proton antiport, periplasmatic | 2 Chloride [periplasm] + proton [cytoplasm] <-> 2 Chloride [cytoplasm] + proton [periplasm] | several | - | - | -
carbon dioxide diffusion extracellular to periplasm | Carbon dioxide [extracellular] <-> Carbon dioxide [periplasm] | several | - | - | -
CO2 Transporter via Diffusion, periplasmatic | Carbon dioxide [periplasm] <-> Carbon dioxide [cytoplasm] | several | - | - | -
Co2+ diffusion extracellular to periplasm | Co2+ [extracellular] <-> Co2+ [periplasm] | several | - | - | -
cobalt transport in/out via permease (no H+), periplasmatic | Co2+ [cytoplasm] <-> Co2+ [periplasm] | several | - | - | -
cytosine diffusion extracellular to periplasm | cytosine [extracellular] <-> cytosine [periplasm] | several | - | - | -
cytosine transport in via proton symport, periplasmatic | cytosine [periplasm] + proton [periplasm] -> cytosine [cytoplasm] + proton [cytoplasm] | several | - | - | -
Cu2+ diffusion extracellular to periplasm | Cu2+ [extracellular] <-> Cu2+ [periplasm] | several | - | - | -
Copper transport via ABC system, periplasmatic | ATP [cytoplasm] + Cu2+ [periplasm] + Water [cytoplasm] -> ADP [cytoplasm] + Cu2+ [cytoplasm] + proton [cytoplasm] + hydrogenphosphate [cytoplasm] | several | - | - | -
Copper export via ATPase, periplasmatic | ATP [cytoplasm] + Cu2+ [cytoplasm] + Water [cytoplasm] -> ADP [cytoplasm] + Cu2+ [periplasm] + proton [cytoplasm] + hydrogenphosphate [cytoplasm] | several | - | - | -
L-cysteine diffusion extracellular to periplasm | L-cysteine [extracellular] <-> L-cysteine [periplasm] | several | - | - | -
L-cysteine reversible transport via proton symport, periplasmatic | L-cysteine [periplasm] + proton [periplasm] <-> L-cysteine [cytoplasm] + proton [cytoplasm] | several | - | - | -
Deoxycytidine diffusion extracellular to periplasm | Deoxycytidine [extracellular] <-> Deoxycytidine [periplasm] | several | - | - | -
deoxycytidine transport in via proton symport reversible, periplasmatic | Deoxycytidine [periplasm] + proton [periplasm] <-> Deoxycytidine [cytoplasm] + proton [cytoplasm] | several | - | - | -
ethanol diffusion extracellular to periplasm | Ethanol [extracellular] <-> Ethanol [periplasm] | several | - | - | -
ethanol reversible transport via proton symport, periplasmatic | Ethanol [periplasm] + proton [periplasm] <-> Ethanol [cytoplasm] + proton [cytoplasm] | several | - | - | -
Fe2+ diffusion extracellular to periplasm | Fe2+ [extracellular] <-> Fe2+ [periplasm] | several | - | - | -
Transport of Iron (Fe2+) , periplasmatic | Fe2+ [periplasm] -> Fe2+ [cytoplasm] | several | - | - | -
Fe3+ diffusion extracellular to periplasm | Fe3+ [extracellular] <-> Fe3+ [periplasm] | several | - | - | -
iron (III) transport via ABC system, periplasmatic | ATP [cytoplasm] + Fe3+ [periplasm] + Water [cytoplasm] -> ADP [cytoplasm] + Fe3+ [cytoplasm] + proton [cytoplasm] + hydrogenphosphate [cytoplasm] | several | 3.6.3.30 | - | -
iron III transport, periplasmatic | Fe3+ [periplasm] -> Fe3+ [cytoplasm] | several | - | - | -
Formate diffusion extracellular to periplasm | Formate [extracellular] <-> Formate [periplasm] | several | - | - | -
formate transport in via proton symport, periplasmatic | Formate [periplasm] + proton [periplasm] <-> Formate [cytoplasm] + proton [cytoplasm] | several | - | - | -
OxalateFormate antiporter, periplasmatic | Formate [cytoplasm] + oxalate(2-) [periplasm] <-> Formate [periplasm] + oxalate(2-) [cytoplasm] | several | - | - | -
D-Fructose diffusion extracellular to periplasm | D-Fructose [extracellular] <-> D-Fructose [periplasm] | several | - | - | -
D-fructose transport via PEP:Pyr PTS, periplasmatic | D-Fructose [periplasm] + Phosphoenolpyruvate [cytoplasm] -> D-Fructose 1-phosphate [cytoplasm] + Pyruvate [cytoplasm] | several | - | - | -
Fumarate diffusion extracellular to periplasm | Fumarate [extracellular] <-> Fumarate [periplasm] | several | - | - | -
fumarate reversible transport via symport, periplasmatic | Fumarate [periplasm] + proton [periplasm] <-> Fumarate [cytoplasm] + proton [cytoplasm] | several | - | - | -
galactitol diffusion extracellular to periplasm | galactitol [extracellular] <-> galactitol [periplasm] | several | - | - | -
Galactitol transport via PEP:Pyr PTS, periplasmatic | galactitol [periplasm] + Phosphoenolpyruvate [cytoplasm] -> Galactitol 1-phosphate [cytoplasm] + Pyruvate [cytoplasm] | several | - | - | -
D-Galactose diffusion extracellular to periplasm | D-Galactose [extracellular] <-> D-Galactose [periplasm] | several | - | - | -
D-Galactose Transport via Proton Symport, periplasmatic | D-Galactose [periplasm] + 2 proton [periplasm] <-> D-Galactose [cytoplasm] + 2 proton [cytoplasm] | several | - | - | -
D-Glucosamine diffusion extracellular to periplasm | D-Glucosamine [extracellular] <-> D-Glucosamine [periplasm] | several | - | - | -
D-glucosamine transport via PEP:Pyr PTS, periplasmatic | D-Glucosamine [periplasm] + Phosphoenolpyruvate [cytoplasm] -> D-Glucosamine 6-phosphate [cytoplasm] + Pyruvate [cytoplasm] | several | - | - | -
glycolaldehyde diffusion extracellular to periplasm | glycolaldehyde [extracellular] <-> glycolaldehyde [periplasm] | several | - | - | -
Glycoaldehydye reversible transport, periplasmatic | glycolaldehyde [periplasm] <-> glycolaldehyde [cytoplasm] | several | - | - | -
D-glucose diffusion extracellular to periplasm | D-glucose [extracellular] <-> D-glucose [periplasm] | several | - | - | -
D-glucose transport via ABC system, periplasmatic | ATP [cytoplasm] + D-glucose [periplasm] + Water [cytoplasm] -> ADP [cytoplasm] + D-glucose [cytoplasm] + proton [cytoplasm] + hydrogenphosphate [cytoplasm] | several | 3.6.3.17 | - | -
D-glucose transport via PEP:Pyr PTS, periplasmatic | D-glucose [periplasm] + Phosphoenolpyruvate [cytoplasm] -> D-Glucose 6-phosphate [cytoplasm] + Pyruvate [cytoplasm] | several | - | - | -
D-glucose transport in via proton symport, periplasmatic | D-glucose [periplasm] + proton [periplasm] -> D-glucose [cytoplasm] + proton [cytoplasm] | several | - | - | -
L-glutamate diffusion extracellular to periplasm | L-glutamate [extracellular] <-> L-glutamate [periplasm] | several | - | - | -
L-glutamate transport via ABC system, periplasmatic | ATP [cytoplasm] + L-glutamate [periplasm] + Water [cytoplasm] -> ADP [cytoplasm] + L-glutamate [cytoplasm] + proton [cytoplasm] + hydrogenphosphate [cytoplasm] | several | 3.6.3.21 | - | -
Major Facilitator (Mfs) Tcdb:2.A.18.6.3, periplasmatic | L-glutamate [periplasm] + Sodium [periplasm] -> L-glutamate [cytoplasm] + Sodium [cytoplasm] | several | - | - | -
glycine betaine diffusion extracellular to periplasm | glycine betaine [extracellular] <-> glycine betaine [periplasm] | several | - | - | -
Glycine betaine transport via proton symport, reversible, periplasmatic | glycine betaine [periplasm] + proton [periplasm] <-> glycine betaine [cytoplasm] + proton [cytoplasm] | several | - | - | -
Glycerol 3-phosphate diffusion extracellular to periplasm | Glycerol 3-phosphate [extracellular] <-> Glycerol 3-phosphate [periplasm] | several | - | - | -
sn-Glycerol 3-phosphate transport via ABC system, periplasmatic | ATP [cytoplasm] + Glycerol 3-phosphate [periplasm] + Water [cytoplasm] -> ADP [cytoplasm] + Glycerol 3-phosphate [cytoplasm] + proton [cytoplasm] + hydrogenphosphate [cytoplasm] | several | 3.6.3.20 | - | -
glycerol-3-phosphate transport in via proton symport irreversible, periplasmatic | Glycerol 3-phosphate [periplasm] + proton [periplasm] -> Glycerol 3-phosphate [cytoplasm] + proton [cytoplasm] | several | - | - | -
Gly-Cys diffusion extracellular to periplasm | Gly-Cys [extracellular] <-> Gly-Cys [periplasm] | several | - | - | -
Gly-Cys ABC transporter, periplasmatic | ATP [cytoplasm] + Gly-Cys [periplasm] + Water [cytoplasm] -> ADP [cytoplasm] + Gly-Cys [cytoplasm] + proton [cytoplasm] + hydrogenphosphate [cytoplasm] | several | - | - | -
Glycerol diffusion extracellular to periplasm | Glycerol [extracellular] <-> Glycerol [periplasm] | several | - | - | -
Glycerol Transport via Channel, periplasmatic | Glycerol [cytoplasm] <-> Glycerol [periplasm] | several | - | - | -
Glycine diffusion extracellular to periplasm | Glycine [extracellular] <-> Glycine [periplasm] | several | - | - | -
Glycine Reversible Transport via Proton Symport, periplasmatic | Glycine [periplasm] + proton [periplasm] <-> Glycine [cytoplasm] + proton [cytoplasm] | several | - | - | -
Water diffusion extracellular to periplasm | Water [extracellular] <-> Water [periplasm] | several | - | - | -
H2O Transport via Diffusion, periplasmatic | Water [periplasm] <-> Water [cytoplasm] | several | - | - | -
Hexadecanoate (n-C16:0) diffusion extracellular to periplasm | Hexadecanoate (n-C16:0) [extracellular] <-> Hexadecanoate (n-C16:0) [periplasm] | several | - | - | -
Hexadecanoate transport via proton symport, periplasmatic | proton [periplasm] + Hexadecanoate (n-C16:0) [periplasm] -> proton [cytoplasm] + Hexadecanoate (n-C16:0) [cytoplasm] | several | - | - | -
Mercury (Hg+2) ABC transporter, periplasmatic | ATP [cytoplasm] + Water [cytoplasm] + Hg2+ [cytoplasm] -> ADP [cytoplasm] + proton [cytoplasm] + Hg2+ [periplasm] + hydrogenphosphate [cytoplasm] | several | - | - | -
Hg2+ diffusion extracellular to periplasm | Hg2+ [extracellular] <-> Hg2+ [periplasm] | several | - | - | -
Hypoxanthine diffusion extracellular to periplasm | Hypoxanthine [extracellular] <-> Hypoxanthine [periplasm] | several | - | - | -
Hypoxanthine Transport, periplasmatic | Hypoxanthine [periplasm] <-> Hypoxanthine [cytoplasm] | several | - | - | -
proton diffusion extracellular to periplasm | proton [extracellular] <-> proton [periplasm] | several | - | - | -
L-isoleucine diffusion extracellular to periplasm | L-isoleucine [extracellular] <-> L-isoleucine [periplasm] | several | - | - | -
L-isoleucine transport via ABC system, periplasmatic | ATP [cytoplasm] + Water [cytoplasm] + L-isoleucine [periplasm] -> ADP [cytoplasm] + proton [cytoplasm] + L-isoleucine [cytoplasm] + hydrogenphosphate [cytoplasm] | several | - | - | -
Indole diffusion extracellular to periplasm | Indole [extracellular] <-> Indole [periplasm] | several | - | - | -
Indole transport via proton symport, reversible, periplasmatic | proton [periplasm] + Indole [periplasm] <-> proton [cytoplasm] + Indole [cytoplasm] | several | - | - | -
potassium diffusion extracellular to periplasm | potassium [extracellular] <-> potassium [periplasm] | several | - | - | -
Potassium ABC transporter, periplasmatic | ATP [cytoplasm] + Water [cytoplasm] + potassium [periplasm] -> ADP [cytoplasm] + proton [cytoplasm] + potassium [cytoplasm] + hydrogenphosphate [cytoplasm] | several | 3.6.3.10, 3.6.3.12 | - | -
potassium transport via uniport reversible (facilitated diffusion), periplasmatic | potassium [periplasm] <-> potassium [cytoplasm] | several | - | - | -
potassium proton antiporter irreversible, periplasmatic | proton [periplasm] + potassium [cytoplasm] -> proton [cytoplasm] + potassium [periplasm] | several | - | - | -
potassium irreversible transport  via proton symport, periplasmatic | proton [periplasm] + potassium [periplasm] -> proton [cytoplasm] + potassium [cytoplasm] | several | - | - | -